437897.506 (emmamglass/ProbioticsAndWomensHealth): Lysine biosynthesis
Organism: Megamonas funiformis
13 reactions and 17 genes.
The model file names no subsystems; reactions are grouped by the subsystem or pathway that their identifiers have in BiGG, VMH, KEGG or MetaCyc, so a group may be only a fragment of its pathway.
The model names genes by KEGG entries, such as mfun:GXM21_03720. These are probably homologs, not this organism's own genes.

1. N6-(L-1,3-Dicarboxypropyl)-L-Lysine:Nad+ Oxidoreductase (L-Lysine-Forming), EC 1.5.1.7
   Saccharopine + H2O + NAD ⇌ L-Lysine + NADH + 2-Oxoglutarate + H+  (cytosol)
   Genes: mfun:GXM21_03720

2. 2-Aminoadipic Aminotransferase, EC 2.6.1.39
   L-2-Aminoadipate + 2-Oxoglutarate ⇌ 2-Oxoadipate + L-Glutamate  (cytosol)
   Genes: cad:Curi_c14420 or cpf:CPF_2212

3. N-Succinyl-L-2,6-Diaminoheptanedioate:2-Oxoglutarate Amino-Transferase, EC 2.6.1.17
   N-Succinyl-L-2,6-diaminopimelate + 2-Oxoglutarate ⇌ N-Succinyl-L-2-amino-6-oxopimelate + L-Glutamate  (cytosol)
   Genes: lpil:LIP_0307 or mhg:MHY_20740

4. Acetyl-L,L-diaminopimelate aminotransferase, EC 2.6.1.-
   2-Oxoglutarate + N-acetyl-LL-2,6-diaminopimelate ⇌ L-2-Acetamido-6-oxopimelate + L-Glutamate  (cytosol)
   Genes: sale:EPH95_01990

5. Acetyl-CoA:L-2,3,4,5-tetrahydrodipicolinate N2-acetyltransferase, EC 2.3.1.89
   H2O + Acetyl-CoA + tetrahydrodipicolinate ⇌ L-2-Acetamido-6-oxopimelate + CoA  (cytosol)

6. Ll-Dap Aminotransferase, EC 2.6.1.83
   2-Oxoglutarate + LL-2,6-Diaminopimelate → H2O + L-Glutamate + H+ + tetrahydrodipicolinate  (cytosol)
   Genes: mfun:GXM21_03810

7. (S)-2,3,4,5-tetrahydropyridine-2,6-dicarboxylate:NAD(P)+ oxidoreductase, EC 1.3.1.26
   tetrahydrodipicolinate + NAD ⇌ Dihydrodipicolinate + NADH + H+  (cytosol)
   Genes: mfun:GXM21_03270

8. (S)-2,3,4,5-tetrahydropyridine-2,6-dicarboxylate:NAD(P)+ oxidoreductase, EC 1.3.1.26
   NADP + tetrahydrodipicolinate ⇌ NADPH + H+ + Dihydrodipicolinate  (cytosol)
   Genes: mfun:GXM21_03270

9. N6-Acetyl-LL-2,6-diaminoheptanedioate amidohydrolase, EC 3.5.1.47
   N-acetyl-LL-2,6-diaminopimelate + H2O ⇌ LL-2,6-Diaminopimelate + Acetate  (cytosol)
   Genes: mpz:Marpi_0578

10. DAPE, EC 5.1.1.7
   LL-2,6-Diaminopimelate ⇌ meso-2,6-Diaminopimelate  (cytosol)
   Genes: mfun:GXM21_06725

11. DAP-decarboxylase, EC 4.1.1.20
   meso-2,6-Diaminopimelate + H+ → CO2 + L-Lysine  (cytosol)
   Genes: caer:CSV91_01285 or mfun:GXM21_09690

12. Udp-N-Acetylmuramoyl-L-Alanyl-D-Glutamate:(L)-Meso-2,6-Diaminoheptanedioate Gamma-Ligase (Adp-Forming), EC 6.3.2.13
   ATP + meso-2,6-Diaminopimelate + UDP-N-acetylmuramoyl-L-alanyl-D-glutamate → UDP-N-acetylmuramoyl-L-alanyl-D-gamma-glutamyl-meso-2-6-diaminopimelate + ADP + Phosphate + H+  (cytosol)
   Genes: mfun:GXM21_04265

13. UDP-N-acetylmuramoyl-L-alanyl-D-glutamyl-meso-2,6-diaminopimeloyl-D-alanyl-D-alanine synthetase, EC 6.3.2.10, 6.3.2.15
   Ala-Ala + UDP-N-acetylmuramoyl-L-alanyl-D-gamma-glutamyl-meso-2-6-diaminopimelate + ATP ⇌ UDP-N-acetylmuramoyl-L-alanyl-D-glutamyl-6-carboxy-L-lysyl-D-alanyl- D-alanine + ADP + Phosphate + H+  (cytosol)
   Genes: hmo:HM1_1592 or mfun:GXM21_04270 or halk:CUU95_12670 or slac:SKTS_14590

Genes: hmo:HM1_1592, mfun:GXM21_04270, halk:CUU95_12670, slac:SKTS_14590, mfun:GXM21_03720, caer:CSV91_01285, mfun:GXM21_09690, cad:Curi_c14420, cpf:CPF_2212, lpil:LIP_0307, mhg:MHY_20740, mpz:Marpi_0578, mfun:GXM21_03270, mfun:GXM21_03810, mfun:GXM21_06725, sale:EPH95_01990, mfun:GXM21_04265